Cardiolipin Biosynthesis CL(i-14:0/i-12:0/a-13:0/a-13:0) (SMP0061666, PW062618)

Organism: Homo sapiens
Category: Disease

Summary:
Cardiolipin (CL) is an important component of the inner mitochondrial membrane where it constitutes about 20% of the total lipid composition. It is essential for the optimal function of numerous enzymes that are involved in mitochondrial energy metabolism. (Wikipedia) Cardiolipin biosynthesis occurs mainly in the mitochondria, but there also exists an alternative synthesis route for CDP-diacylglycerol that takes place in the endoplasmic reticulum. This second route may supplement this pathway. All membrane-localized enzymes are coloured dark green in the image. First, dihydroxyacetone phosphate (or glycerone phosphate) from glycolysis is used by the cytosolic enzyme glycerol-3-phosphate dehydrogenase [NAD(+)] to synthesize sn-glycerol 3-phosphate. Second, the mitochondrial outer membrane enzyme glycerol-3-phosphate acyltransferase esterifies an acyl-group to the sn-1 position of sn-glycerol 3-phosphate to form 1-acyl-sn-glycerol 3-phosphate (lysophosphatidic acid or LPA). Third, the enzyme 1-acyl-sn-glycerol-3-phosphate acyltransferase converts LPA into phosphatidic acid (PA or 1,2-diacyl-sn-glycerol 3-phosphate) by esterifying an acyl-group to the sn-2 position of the glycerol backbone. PA is then transferred to the inner mitochondrial membrane to continue cardiolipin synthesis. Fourth, magnesium-dependent phosphatidate cytidylyltransferase catalyzes the conversion of PA into CDP-diacylglycerol. Fifth, CDP-diacylglycerol--glycerol-3-phosphate 3-phosphatidyltransferase synthesizes phosphatidylglycerophosphate (PGP). Sixth, phosphatidylglycerophosphatase and protein-tyrosine phosphatase dephosphorylates PGP to form phosphatidylglycerol (PG). Last, cardiolipin synthase catalyzes the synthesis of cardiolipin by transferring a phosphatidyl group from a second CDP-diacylglycerol to PG. It requires a divalent metal cation cofactor. Newly synthesized cardiolipins undergo remodeling, a process carried out by the enzyme tafazzin. A mutated tafazzin gene disrupts this post-synthetic remodeling and causes Barth syndrome (BTHS), an X-linked human disease (PMID: 16973164). BTHS patients seem to lack acyl specificity and consequently, many potential cardiolipin species can exist (PMID: 16226238).

Proteins:
Phosphatidate cytidylyltransferase 2 (CDS2, O95674); Cardiolipin synthase (CRLS1, Q9UJA2); CDP-diacylglycerol--glycerol-3-phosphate 3-phosphatidyltransferase, mitochondrial (PGS1, Q32NB8); Glycerol-3-phosphate acyltransferase 1, mitochondrial (GPAM, Q9HCL2); Glycerol-3-phosphate dehydrogenase [NAD(+)], cytoplasmic (GPD1, P21695); Phosphatidylglycerophosphatase and protein-tyrosine phosphatase 1 (PTPMT1, Q8WUK0); 1-acyl-sn-glycerol-3-phosphate acyltransferase epsilon (AGPAT5, Q9NUQ2)

Metabolites:
CDP-DG(a-13:0/a-13:0); CDP-DG(i-14:0/i-12:0); CL(i-14:0/i-12:0/a-13:0/a-13:0); Coenzyme A; Cytidine monophosphate; Cytidine triphosphate; Dihydroxyacetone phosphate; Glycerol 3-phosphate; Hydrogen Ion; Isododecanoyl-CoA; Isotetradecanoyl-CoA; LPA(i-14:0/0:0); NAD; NADH; PA(i-14:0/i-12:0); PG(i-14:0/i-12:0); PGP(i-14:0/i-12:0); Phosphate; Pyrophosphate; Water

Reactions:
1. NADH + Dihydroxyacetone phosphate + Hydrogen Ion => NAD + Glycerol 3-phosphate; catalyst: Glycerol-3-phosphate dehydrogenase [NAD(+)], cytoplasmic (GPD1)
2. Isotetradecanoyl-CoA + Glycerol 3-phosphate => Coenzyme A + LPA(i-14:0/0:0); catalyst: Glycerol-3-phosphate acyltransferase 1, mitochondrial (GPAM)
3. LPA(i-14:0/0:0) + Isododecanoyl-CoA => Coenzyme A + PA(i-14:0/i-12:0); catalyst: 1-acyl-sn-glycerol-3-phosphate acyltransferase epsilon (AGPAT5)
4. PA(i-14:0/i-12:0) + Cytidine triphosphate => CDP-DG(i-14:0/i-12:0) + Pyrophosphate; catalyst: Phosphatidate cytidylyltransferase 2 (CDS2); EC 2.7.7.41
5. CDP-DG(i-14:0/i-12:0) + Glycerol 3-phosphate => Cytidine monophosphate + PGP(i-14:0/i-12:0); catalyst: CDP-diacylglycerol--glycerol-3-phosphate 3-phosphatidyltransferase, mitochondrial (PGS1); EC 2.7.8.5
6. Water + PGP(i-14:0/i-12:0) => PG(i-14:0/i-12:0) + Phosphate; catalyst: Phosphatidylglycerophosphatase and protein-tyrosine phosphatase 1 (PTPMT1)
7. PG(i-14:0/i-12:0) + CDP-DG(a-13:0/a-13:0) => Cytidine monophosphate + CL(i-14:0/i-12:0/a-13:0/a-13:0); catalyst: Cardiolipin synthase (CRLS1)

Linked pathways:
Glycolysis via Dihydroxyacetone phosphate

References:
PMID 16678169, PMID 21173190, PMID 22409430, PMID 18238778, PMID 16460752, PMID 24549054, PMID 7772607, PMID 14702039, PMID 17974005